# Nucleotide metabolism - Marinomonas rhizomae
KEGG pathway mrhi01232
Organism: Marinomonas rhizomae (Prokaryotes > Bacteria > other Gammaproteobacteria > Marinomonas)
Projected from a reference pathway through KEGG orthologs, so not all of it need apply to this organism.
Only part of this genome's gene assignments is listed here.
Class: Pathway map

[Deoxyribonucleotide biosynthesis, ADP/GDP/CDP/UDP => dATP/dGTP/dCTP/dUTP (module M00053, complete in this genome)]
(1) ADP => dADP. dADP + Thioredoxin disulfide + H2O <=> Thioredoxin + ADP (R02017, EC 1.17.4.1). Catalysed by ribonucleoside-diphosphate reductase alpha chain: nrdA (KDW99_13835); ribonucleoside-diphosphate reductase beta chain: nrdB (KDW99_13840).
(2) dADP <=> dATP. ATP + dADP <=> ADP + dATP (R01137, EC 2.7.4.6). Catalysed by nucleoside-diphosphate kinase: ndk (KDW99_05880).
(3) New starting compound: GDP => dGDP. dGDP + Thioredoxin disulfide + H2O <=> GDP + Thioredoxin (R02019, EC 1.17.4.1). Catalysed by ribonucleoside-diphosphate reductase alpha chain: nrdA; ribonucleoside-diphosphate reductase beta chain: nrdB.
(4) dGDP <=> dGTP. ATP + dGDP <=> ADP + dGTP (R01857, EC 2.7.4.6). Catalysed by nucleoside-diphosphate kinase: ndk.
(5) New starting compound: CDP => dCDP. dCDP + Thioredoxin disulfide + H2O <=> Thioredoxin + CDP (R02024, EC 1.17.4.1). Catalysed by ribonucleoside-diphosphate reductase alpha chain: nrdA; ribonucleoside-diphosphate reductase beta chain: nrdB.
(6) dCDP <=> dCTP. ATP + dCDP <=> ADP + dCTP (R02326, EC 2.7.4.6). Catalysed by nucleoside-diphosphate kinase: ndk.
(7) New starting compound: UDP <=> dUDP. dUDP + Thioredoxin disulfide + H2O <=> Thioredoxin + UDP (R02018, EC 1.17.4.1). Catalysed by ribonucleoside-diphosphate reductase alpha chain: nrdA; ribonucleoside-diphosphate reductase beta chain: nrdB.
(8) dUDP <=> dUTP. ATP + dUDP <=> ADP + dUTP (R02331, EC 2.7.4.6). Catalysed by nucleoside-diphosphate kinase: ndk.

[Pyrimidine deoxyribonucleotide biosynthesis, UDP => dTTP (module M00938, complete in this genome)]
(1) UDP <=> dUDP. Reaction R02018 (nrdA, nrdB), as in step 7 of module M00053.
(2) dUDP <=> dUTP. Reaction R02331 (ndk), as in step 8 of module M00053.
(3) dUTP => dUMP. dUTP + H2O <=> dUMP + Diphosphate (R02100, EC 3.6.1.23). Catalysed by dUTP diphosphatase: dut (KDW99_02705).
(4) dUMP => dTMP. dUMP + 5,10-Methylenetetrahydrofolate <=> Dihydrofolate + dTMP (R02101, EC 2.1.1.45). Catalysed by thymidylate synthase: KDW99_03960.
(5) dTMP => dTDP. ATP + dTMP <=> ADP + dTDP (R02094, EC 2.7.4.9). Catalysed by dTMP kinase: KDW99_10350.
(6) dTDP <=> dTTP. ATP + dTDP <=> ADP + dTTP (R02093, EC 2.7.4.6). Catalysed by nucleoside-diphosphate kinase: ndk.

[Guanine ribonucleotide biosynthesis, IMP => GDP,GTP (module M00050, complete in this genome)]
(1) IMP => Xanthosine 5'-phosphate. IMP + NAD+ + H2O <=> Xanthosine 5'-phosphate + NADH + H+ (R01130, EC 1.1.1.205). Catalysed by IMP dehydrogenase: guaB (KDW99_18995).
(2) Xanthosine 5'-phosphate => GMP. ATP + Xanthosine 5'-phosphate + Ammonia <=> AMP + Diphosphate + GMP (R01230, EC 6.3.5.2). Catalysed by GMP synthase (glutamine-hydrolysing): guaA (KDW99_18990). Alternatively: ATP + Xanthosine 5'-phosphate + L-Glutamine + H2O <=> AMP + Diphosphate + GMP + L-Glutamate (R01231, EC 6.3.5.2). Catalysed by GMP synthase (glutamine-hydrolysing): guaA.
(3) GMP <=> GDP. ATP + GMP <=> ADP + GDP (R00332, EC 2.7.4.8). Catalysed by guanylate kinase: gmk (KDW99_19945).
(4) GDP <=> GTP. ATP + GDP <=> ADP + GTP (R00330, EC 2.7.4.6). Catalysed by nucleoside-diphosphate kinase: ndk.

[Pyrimidine ribonucleotide biosynthesis, UMP => UDP/UTP,CDP/CTP (module M00052, complete in this genome)]
(1) UMP <=> UDP. ATP + UMP <=> ADP + UDP (R00158, EC 2.7.4.22). Catalysed by uridylate kinase: pyrH (KDW99_05465).
(2) UDP <=> UTP. ATP + UDP <=> ADP + UTP (R00156, EC 2.7.4.6). Catalysed by nucleoside-diphosphate kinase: ndk.
(3) UTP => CTP. ATP + UTP + Ammonia <=> ADP + Orthophosphate + CTP (R00571, EC 6.3.4.2). Catalysed by CTP synthase: KDW99_05585. Alternatively: ATP + UTP + L-Glutamine + H2O <=> ADP + Orthophosphate + CTP + L-Glutamate (R00573, EC 6.3.4.2). Catalysed by CTP synthase: KDW99_05585.
(4) CTP <=> CDP. ATP + CDP <=> ADP + CTP (R00570, EC 2.7.4.6). Catalysed by nucleoside-diphosphate kinase: ndk.

[Adenine ribonucleotide degradation, AMP => Urate (module M00958, complete in this genome)]
(1) AMP => IMP. Reaction R00181.
(2) IMP => Inosine. IMP + H2O <=> Inosine + Orthophosphate (R01126, EC 3.1.3.5). Catalysed by 5'/3'-nucleotidase: surE (KDW99_05615); 5'-nucleotidase / UDP-sugar diphosphatase: KDW99_19805.
(3) From the substrate of step 1: AMP => Adenosine. AMP + H2O <=> Adenosine + Orthophosphate (R00183, EC 3.1.3.5). Catalysed by 5'/3'-nucleotidase: surE; 5'-nucleotidase / UDP-sugar diphosphatase: KDW99_19805.
(4) Adenosine => Inosine. Adenosine + H2O <=> Inosine + Ammonia (R01560, EC 3.5.4.4). Catalysed by purine-nucleoside/S-methyl-5'-thioadenosine phosphorylase / adenosine deaminase: pgeF (KDW99_04610).
(5) Inosine <=> Hypoxanthine. Inosine + Orthophosphate <=> Hypoxanthine + alpha-D-Ribose 1-phosphate (R01863, EC 2.4.2.1). Catalysed by purine-nucleoside/S-methyl-5'-thioadenosine phosphorylase / adenosine deaminase: pgeF; purine/pyrimidine-nucleoside phosphorylase: KDW99_12725.
(6) Hypoxanthine => Xanthine. Hypoxanthine + NAD+ + H2O <=> Xanthine + NADH + H+ (R01768, EC 1.17.1.4). Catalysed by xanthine dehydrogenase small subunit: xdhA (KDW99_12275); xanthine dehydrogenase large subunit: xdhB (KDW99_12270).
(7) Xanthine => Urate. Xanthine + NAD+ + H2O <=> Urate + NADH + H+ (R02103, EC 1.17.1.4). Catalysed by xanthine dehydrogenase small subunit: xdhA; xanthine dehydrogenase large subunit: xdhB.

[Adenine ribonucleotide biosynthesis, IMP => ADP,ATP (module M00049, complete in this genome)]
(1) IMP => N6-(1,2-Dicarboxyethyl)-AMP. Reaction R01135.
(2) N6-(1,2-Dicarboxyethyl)-AMP => AMP. N6-(1,2-Dicarboxyethyl)-AMP <=> Fumarate + AMP (R01083, EC 4.3.2.2). Catalysed by adenylosuccinate lyase: purB (KDW99_14820).
(3) AMP <=> ADP. ATP + AMP <=> 2 ADP (R00127, EC 2.7.4.3). Catalysed by adenylate kinase: adk (KDW99_05370).
(4) ADP <=> ATP. ATP + NDP <=> ADP + Nucleoside triphosphate (R00331, EC 2.7.4.6). Catalysed by nucleoside-diphosphate kinase: ndk.

[Guanine ribonucleotide degradation, GMP => Urate (module M00959, complete in this genome)]
(1) GMP => Guanosine. GMP + H2O <=> Guanosine + Orthophosphate (R01227, EC 3.1.3.5). Catalysed by 5'/3'-nucleotidase: surE; 5'-nucleotidase / UDP-sugar diphosphatase: KDW99_19805.
(2) Guanosine <=> Guanine. Guanosine + Orthophosphate <=> Guanine + alpha-D-Ribose 1-phosphate (R02147, EC 2.4.2.1). Catalysed by purine-nucleoside/S-methyl-5'-thioadenosine phosphorylase / adenosine deaminase: pgeF; purine/pyrimidine-nucleoside phosphorylase: KDW99_12725.
(3) Guanine => Xanthine. Guanine + H2O <=> Xanthine + Ammonia (R01676, EC 3.5.4.3). Catalysed by guanine deaminase: guaD (KDW99_12840).
(4) Xanthine => Urate. Reaction R02103 (xdhA, xdhB), as in step 7 of module M00958.

[Further reactions]
- AMP => Adenine. AMP + H2O <=> Adenine + D-Ribose 5-phosphate (R00182, EC 3.2.2.4). Catalysed by pyrimidine/purine-5'-nucleotide nucleosidase: KDW99_03640.
- dGMP => Deoxyguanosine. dGMP + H2O <=> Deoxyguanosine + Orthophosphate (R01968, EC 3.1.3.5). Catalysed by 5'/3'-nucleotidase: surE; 5'-nucleotidase / UDP-sugar diphosphatase: KDW99_19805.
- Guanine => GMP. GMP + Diphosphate <=> Guanine + 5-Phospho-alpha-D-ribose 1-diphosphate (R01229, EC 2.4.2.22). Catalysed by xanthine phosphoribosyltransferase: gpt (KDW99_03405).
- dGMP <=> dGDP. ATP + dGMP <=> ADP + dGDP (R02090, EC 2.7.4.8). Catalysed by guanylate kinase: gmk.
- CMP => Cytosine. CMP + H2O <=> Cytosine + D-Ribose 5-phosphate (R00510, EC 3.2.2.10). Catalysed by pyrimidine/purine-5'-nucleotide nucleosidase: KDW99_03640.
- Cytosine => Uracil. Cytosine + H2O <=> Uracil + Ammonia (R00974, EC 3.5.4.1). Catalysed by cytosine/creatinine deaminase: KDW99_08170, codA (KDW99_13270).
- Uracil => UMP. UMP + Diphosphate <=> Uracil + 5-Phospho-alpha-D-ribose 1-diphosphate (R00966, EC 2.4.2.9). Catalysed by uracil phosphoribosyltransferase: upp (KDW99_15800); pyrimidine operon attenuation protein / uracil phosphoribosyltransferase: pyrR (KDW99_02535).
- UMP => Uridine. UMP + H2O <=> Uridine + Orthophosphate (R00963, EC 3.1.3.5, 3.1.3.-). Catalysed by 5'/3'-nucleotidase: surE; pyrimidine 5'-nucleotidase: yjjG (KDW99_10275); 5'-nucleotidase / UDP-sugar diphosphatase: KDW99_19805.
- UMP => Uracil. UMP + H2O <=> Uracil + D-Ribose 5-phosphate (R12955, EC 3.2.2.10). Catalysed by pyrimidine/purine-5'-nucleotide nucleosidase: KDW99_03640.
- Uridine <=> Uracil. Uridine + Orthophosphate <=> Uracil + alpha-D-Ribose 1-phosphate (R01876, EC 2.4.2.2). Catalysed by purine/pyrimidine-nucleoside phosphorylase: KDW99_12725.
- CMP => Cytidine. CMP + H2O <=> Cytidine + Orthophosphate (R00511, EC 3.1.3.5, 3.1.3.-). Catalysed by 5'/3'-nucleotidase: surE; pyrimidine 5'-nucleotidase: yjjG; 5'-nucleotidase / UDP-sugar diphosphatase: KDW99_19805.
- CMP <=> CDP. ATP + CMP <=> ADP + CDP (R00512, EC 2.7.4.25). Catalysed by CMP/dCMP kinase: cmk (KDW99_07055).
- Cytidine => Uridine. Cytidine + H2O <=> Uridine + Ammonia (R01878, EC 3.5.4.5). Catalysed by cytidine deaminase: KDW99_02755.
- Cytidine <=> Cytosine. Cytidine + Orthophosphate <=> Cytosine + alpha-D-Ribose 1-phosphate (R02296, EC 2.4.2.2). Catalysed by purine/pyrimidine-nucleoside phosphorylase: KDW99_12725.
- dUMP => dUDP. ATP + dUMP <=> ADP + dUDP (R02098, EC 2.7.4.9). Catalysed by dTMP kinase: KDW99_10350.
- dUMP => Deoxyuridine. dUMP + H2O <=> Deoxyuridine + Orthophosphate (R02102, EC 3.1.3.5, 3.1.3.-). Catalysed by 5'/3'-nucleotidase: surE; pyrimidine 5'-nucleotidase: yjjG; 5'-nucleotidase / UDP-sugar diphosphatase: KDW99_19805.
- Deoxyuridine => dUMP. ATP + Deoxyuridine <=> ADP + dUMP (R02099, EC 2.7.1.21). Catalysed by thymidine kinase: KDW99_06900.
- dCMP => Deoxycytidine. dCMP + H2O <=> Deoxycytidine + Orthophosphate (R01664, EC 3.1.3.5, 3.1.3.-). Catalysed by 5'/3'-nucleotidase: surE; pyrimidine 5'-nucleotidase: yjjG; 5'-nucleotidase / UDP-sugar diphosphatase: KDW99_19805.
- dCMP <=> dCDP. ATP + dCMP <=> ADP + dCDP (R01665, EC 2.7.4.25). Catalysed by CMP/dCMP kinase: cmk.
- Deoxycytidine => Deoxyuridine. Deoxycytidine + H2O <=> Deoxyuridine + Ammonia (R02485, EC 3.5.4.5). Catalysed by cytidine deaminase: KDW99_02755.
- dCTP => dUTP. dCTP + H2O <=> dUTP + Ammonia (R02325, EC 3.5.4.13). Catalysed by dCTP deaminase: dcd (KDW99_13720).
- dTMP => Thymidine. dTMP + H2O <=> Thymidine + Orthophosphate (R01569, EC 3.1.3.5, 3.1.3.-). Catalysed by 5'/3'-nucleotidase: surE; pyrimidine 5'-nucleotidase: yjjG; 5'-nucleotidase / UDP-sugar diphosphatase: KDW99_19805.
- Thymidine => dTMP. ATP + Thymidine <=> ADP + dTMP (R01567, EC 2.7.1.21). Catalysed by thymidine kinase: KDW99_06900.
- dTMP => Thymine. dTMP + H2O <=> Thymine + 2-Deoxy-D-ribose 1-phosphate (R12956, EC 3.2.2.10). Catalysed by pyrimidine/purine-5'-nucleotide nucleosidase: KDW99_03640.
- Thymidine <=> Thymine. Thymidine + Orthophosphate <=> Thymine + 2-Deoxy-D-ribose 1-phosphate (R01570, EC 2.4.2.2). Catalysed by purine/pyrimidine-nucleoside phosphorylase: KDW99_12725.
- dTTP => dTMP. dTTP + H2O <=> dTMP + Diphosphate (R11323, EC 3.6.1.9, 3.6.1.-). Catalysed by nucleoside triphosphate diphosphatase: mazG (KDW99_05360); nucleoside triphosphate pyrophosphatase: maf (KDW99_09140).
- Adenosine <=> Adenine. Adenosine + Orthophosphate <=> Adenine + alpha-D-Ribose 1-phosphate (R01561, EC 2.4.2.1). Catalysed by purine-nucleoside/S-methyl-5'-thioadenosine phosphorylase / adenosine deaminase: pgeF; purine/pyrimidine-nucleoside phosphorylase: KDW99_12725.
- Xanthine => Xanthosine 5'-phosphate. Xanthosine 5'-phosphate + Diphosphate <=> Xanthine + 5-Phospho-alpha-D-ribose 1-diphosphate (R02142, EC 2.4.2.22). Catalysed by xanthine phosphoribosyltransferase: gpt.
- Xanthosine 5'-phosphate => Xanthosine. Xanthosine 5'-phosphate + H2O <=> Xanthosine + Orthophosphate (R02719, EC 3.1.3.5). Catalysed by 5'/3'-nucleotidase: surE; 5'-nucleotidase / UDP-sugar diphosphatase: KDW99_19805.
- Xanthosine <=> Xanthine. Xanthosine + Orthophosphate <=> Xanthine + alpha-D-Ribose 1-phosphate (R02297, EC 2.4.2.1). Catalysed by purine/pyrimidine-nucleoside phosphorylase: KDW99_12725.
- ATP => AMP. ATP + H2O <=> AMP + Diphosphate (R00087, EC 3.6.1.9). Catalysed by nucleoside triphosphate diphosphatase: mazG.
- GTP => GMP. GTP + H2O <=> GMP + Diphosphate (R00426, EC 3.6.1.9). Catalysed by nucleoside triphosphate diphosphatase: mazG.
- UTP => UMP. UTP + H2O <=> UMP + Diphosphate (R00662, EC 3.6.1.9, 3.6.1.-). Catalysed by nucleoside triphosphate diphosphatase: mazG; nucleoside triphosphate pyrophosphatase: maf; UTP pyrophosphatase: KDW99_00900.
- CTP => CMP. CTP + H2O <=> CMP + Diphosphate (R00515, EC 3.6.1.9, 3.6.1.-). Catalysed by nucleoside triphosphate diphosphatase: mazG; nucleoside triphosphate pyrophosphatase: maf.
- XTP => Xanthosine 5'-phosphate. XTP + H2O <=> Xanthosine 5'-phosphate + Diphosphate (R02720, EC 3.6.1.66). Catalysed by XTP/dITP diphosphohydrolase: rdgB (KDW99_19710).
- dIDP <=> dITP. ATP + dIDP <=> ADP + dITP (R03530, EC 2.7.4.6). Catalysed by nucleoside-diphosphate kinase: ndk.
- dITP => 2'-Deoxyinosine 5'-phosphate. dITP + H2O <=> 2'-Deoxyinosine 5'-phosphate + Diphosphate (R03531, EC 3.6.1.66). Catalysed by XTP/dITP diphosphohydrolase: rdgB.
- 2'-Deoxyinosine 5'-phosphate => Deoxyinosine. 2'-Deoxyinosine 5'-phosphate + H2O <=> Deoxyinosine + Orthophosphate (R12958, EC 3.1.3.5). Catalysed by 5'/3'-nucleotidase: surE; 5'-nucleotidase / UDP-sugar diphosphatase: KDW99_19805.
- XTP => XDP. XTP + H2O <=> XDP + Orthophosphate (R12589, EC 3.6.1.73). Catalysed by inosine/xanthosine triphosphatase: yjjX (KDW99_10270).
- ITP => IDP. ITP + H2O <=> IDP + Orthophosphate (R00719, EC 3.6.1.73). Catalysed by inosine/xanthosine triphosphatase: yjjX.
- IDP <=> ITP. ATP + IDP <=> ADP + ITP (R00722, EC 2.7.4.6). Catalysed by nucleoside-diphosphate kinase: ndk.
- dAMP <=> dADP. ATP + dAMP <=> ADP + dADP (R01547, EC 2.7.4.3). Catalysed by adenylate kinase: adk.
- dAMP => Deoxyadenosine. dAMP + H2O <=> Deoxyadenosine + Orthophosphate (R02088, EC 3.1.3.5). Catalysed by 5'/3'-nucleotidase: surE; 5'-nucleotidase / UDP-sugar diphosphatase: KDW99_19805.

[Modules complete in this genome]
- Adenine ribonucleotide biosynthesis, IMP => ADP,ATP (M00049)
- Guanine ribonucleotide biosynthesis, IMP => GDP,GTP (M00050)
- Pyrimidine ribonucleotide biosynthesis, UMP => UDP/UTP,CDP/CTP (M00052)
- Deoxyribonucleotide biosynthesis, ADP/GDP/CDP/UDP => dATP/dGTP/dCTP/dUTP (M00053)
- Pyrimidine deoxyribonucleotide biosynthesis, UDP => dTTP (M00938)
- Guanine ribonucleotide degradation, GMP => Urate (M00959)
- Adenine ribonucleotide degradation, AMP => Urate (M00958)
